One subsystem of GCA_003269275.1 (dienerlab/2026_strain_course), a genome-scale metabolic model of an organism or community that the file does not name: 10 reactions and 7 genes.

- L-methylmalonyl-CoA <-> Succinyl-CoA in the cytosol. (R)-Methylmalonyl-CoA CoA-carbonylmutase (EC 5.4.99.2), encoded by (QLTS01000005_1_37 or QLTS01000008_1_78) and QLTS01000005_1_38. KEGG R00833; MetaNetX MNXR101661.
- L-Malate + Succinyl-CoA <-> Succinate + Malyl-CoA in the cytosol. succinyl-CoA:malate CoA-transferase (EC 2.8.3.22, 2.8.3.20), encoded by QLTS01000015_1_10. KEGG R00406; MetaNetX MNXR106517.
- H+ + Succinyl-CoA + Itaconate <-> Succinate + Itaconyl-CoA in the cytosol. Succinyl-CoA:citramalate CoA-transferase (EC 2.8.3.22, 2.8.3.20), encoded by QLTS01000015_1_10. KEGG R02407; MetaNetX MNXR107488.
- H+ + Succinyl-CoA + Citramalate <-> Succinate + Citramalyl-CoA in the cytosol. Succinyl-CoA:citramalate CoA-transferase (EC 2.8.3.22, 2.8.3.20), encoded by QLTS01000015_1_10. MetaNetX MNXR119022.
- H+ + Succinyl-CoA + S-Citramalate <-> Succinate + L-Citramalyl-CoA in the cytosol. Succinyl-CoA:citramalate CoA-transferase (EC 2.8.3.22, 2.8.3.20), encoded by QLTS01000015_1_10. KEGG R03154; MetaNetX MNXR107988.
- ATP + H2CO3 + Propionyl-CoA -> Phosphate + H+ + ADP + D-methylmalonyl-CoA in the cytosol. Propanoyl-CoA:carbon-dioxide ligase (ADP-forming) (EC 6.4.1.3), encoded by QLTS01000007_1_82 or QLTS01000020_1_1. KEGG R01859; MetaNetX MNXR103100.
- Acetyl-CoA + carboxybiotin -> Malonyl-CoA + BIOT in the cytosol. Acetyl-CoA carbon-dioxide ligase (EC 2.1.3.15), encoded by QLTS01000008_1_95.
- 4 H+ + ATP + H2CO3 + Butyryl-CoA -> Phosphate + ADP + Ethylmalonyl-CoA in the cytosol. butanoyl-CoA:carbon-dioxide ligase (ADP-forming) (EC 6.4.1.3), encoded by QLTS01000007_1_82 or QLTS01000020_1_1. KEGG R08924; MetaNetX MNXR112415.
- ATP + H2CO3 + Holo-[carboxylase] -> Phosphate + H+ + ADP + Carboxybiotin-carboxyl-carrier protein in the cytosol. biotin-carboxyl-carrier-protein:carbon-dioxide ligase (ADP-forming) (EC 6.3.4.14), encoded by QLTS01000008_1_95. KEGG R04385; MetaNetX MNXR96330.
- Acetyl-CoA + Carboxybiotin-carboxyl-carrier protein -> Malonyl-CoA + Holo-[carboxylase] in the cytosol. Acetyl-CoA:carbon-dioxide ligase (ADP-forming) (EC 2.1.3.15), encoded by QLTS01000008_1_95. KEGG R04386; MetaNetX MNXR95220.

Subsystem: 3-hydroxypropanoate cycle